The Consensus Genome-Scale Metabolic Model of Yeast (hongzhonglu/digital_cell_course): Glycerophospholipid metabolism (part 4 of 4)
Organism: Saccharomyces cerevisiae S288C
430 reactions and 30 genes.

reaction | equation | compartment | EC | gene rule | PMID
r_2438: CDP-diacylglycerol synthase (1-18:0, 2-18:1), ER membrane | H+ + phosphatidate (1-18:0, 2-18:1) + CTP ⇌ diphosphate + CDP-diacylglycerol (1-18:0, 2-18:1) | endoplasmic reticulum membrane | 2.7.7.41 | CDS1 [YBR029C] | 22345606
r_2452: PS synthase (1-18:0, 2-18:1), ER membrane | CDP-diacylglycerol (1-18:0, 2-18:1) + L-serine → 2 H+ + CMP + phosphatidyl-L-serine (1-18:0, 2-18:1) | endoplasmic reticulum membrane | 2.7.8.8 | CHO1 [YER026C] | 22345606
r_2519: DAG kinase (1-18:1, 2-18:1), ER membrane | H+ + diglyceride (1-18:1, 2-18:1) + CTP → phosphatidate (1-18:1, 2-18:1) + CDP | endoplasmic reticulum membrane | 2.7.1.174 | DGK1 [YOR311C] | 22345606
r_2439: CDP-diacylglycerol synthase (1-18:1, 2-18:1), ER membrane | H+ + phosphatidate (1-18:1, 2-18:1) + CTP ⇌ diphosphate + CDP-diacylglycerol (1-18:1, 2-18:1) | endoplasmic reticulum membrane | 2.7.7.41 | CDS1 [YBR029C] | 22345606
r_2453: PS synthase (1-18:1, 2-18:1), ER membrane | CDP-diacylglycerol (1-18:1, 2-18:1) + L-serine → 2 H+ + CMP + phosphatidyl-L-serine (1-18:1, 2-18:1) | endoplasmic reticulum membrane | 2.7.8.8 | CHO1 [YER026C] | 22345606
r_2520: ethanolaminephosphotransferase (1-16:0, 2-16:1), ER membrane | diglyceride (1-16:0, 2-16:1) + CDP-ethanolamine → H+ + CMP + phosphatidylethanolamine (1-16:0, 2-16:1) | endoplasmic reticulum membrane | 2.7.8.1, 2.7.8.2 | EPT1 [YHR123W] | 22345606
r_2488: PE methyltransferase (1-16:0, 2-16:1), ER membrane | phosphatidylethanolamine (1-16:0, 2-16:1) + S-adenosyl-L-methionine → H+ + S-adenosyl-L-homocysteine + phosphatidyl-N-methylethanolamine (1-16:0, 2-16:1) | endoplasmic reticulum membrane | 2.1.1.17, 2.1.1.71 | CHO2 [YGR157W] or OPI3 [YJR073C] | 22345606
r_2496: phosphatidyl-N-methylethanolamine methyltransferase (1-16:0, 2-16:1), ER membrane | S-adenosyl-L-methionine + phosphatidyl-N-methylethanolamine (1-16:0, 2-16:1) → H+ + S-adenosyl-L-homocysteine + phosphatidyl-N,N-dimethylethanolamine (1-16:0, 2-16:1) | endoplasmic reticulum membrane | 2.1.1.17, 2.1.1.71 | OPI3 [YJR073C] | 22345606
r_2504: phosphatidyl-N,N-dimethylethanolamine methyltransferase (1-16:0, 2-16:1), ER membrane | S-adenosyl-L-methionine + phosphatidyl-N,N-dimethylethanolamine (1-16:0, 2-16:1) → H+ + S-adenosyl-L-homocysteine + phosphatidylcholine (1-16:0, 2-16:1) | endoplasmic reticulum membrane | 2.1.1.17, 2.1.1.71 | OPI3 [YJR073C] | 22345606
r_3022: PC phospholipase B (1-16:0, 2-16:1), ER membrane | H2O + phosphatidylcholine (1-16:0, 2-16:1) → H+ + palmitoleate + 1-acylglycerophosphocholine (16:0) | endoplasmic reticulum membrane | 3.1.1.5 | NTE1 [YML059C] | 22345606
r_3030: LPC phospholipase B (16:0), ER membrane | H2O + 1-acylglycerophosphocholine (16:0) → H+ + palmitate + sn-glycero-3-phosphocholine | endoplasmic reticulum membrane | 3.1.1.5 | NTE1 [YML059C] | 22345606
r_2521: ethanolaminephosphotransferase (1-16:1, 2-16:1), ER membrane | diglyceride (1-16:1, 2-16:1) + CDP-ethanolamine → H+ + CMP + phosphatidylethanolamine (1-16:1, 2-16:1) | endoplasmic reticulum membrane | 2.7.8.1, 2.7.8.2 | EPT1 [YHR123W] | 22345606
r_2489: PE methyltransferase (1-16:1, 2-16:1), ER membrane | S-adenosyl-L-methionine + phosphatidylethanolamine (1-16:1, 2-16:1) → H+ + S-adenosyl-L-homocysteine + phosphatidyl-N-methylethanolamine (1-16:1, 2-16:1) | endoplasmic reticulum membrane | 2.1.1.17, 2.1.1.71 | CHO2 [YGR157W] or OPI3 [YJR073C] | 22345606
r_2497: phosphatidyl-N-methylethanolamine methyltransferase (1-16:1, 2-16:1), ER membrane | S-adenosyl-L-methionine + phosphatidyl-N-methylethanolamine (1-16:1, 2-16:1) → H+ + S-adenosyl-L-homocysteine + phosphatidyl-N,N-dimethylethanolamine (1-16:1, 2-16:1) | endoplasmic reticulum membrane | 2.1.1.17, 2.1.1.71 | OPI3 [YJR073C] | 22345606
r_2505: phosphatidyl-N,N-dimethylethanolamine methyltransferase (1-16:1, 2-16:1), ER membrane | S-adenosyl-L-methionine + phosphatidyl-N,N-dimethylethanolamine (1-16:1, 2-16:1) → H+ + S-adenosyl-L-homocysteine + phosphatidylcholine (1-16:1, 2-16:1) | endoplasmic reticulum membrane | 2.1.1.17, 2.1.1.71 | OPI3 [YJR073C] | 22345606
r_3023: PC phospholipase B (1-16:1, 2-16:1), ER membrane | H2O + phosphatidylcholine (1-16:1, 2-16:1) → H+ + palmitoleate + 1-acylglycerophosphocholine (16:1) | endoplasmic reticulum membrane | 3.1.1.5 | NTE1 [YML059C] | 22345606
r_3031: LPC phospholipase B (16:1), ER membrane | H2O + 1-acylglycerophosphocholine (16:1) → H+ + palmitoleate + sn-glycero-3-phosphocholine | endoplasmic reticulum membrane | 3.1.1.5 | NTE1 [YML059C] | 22345606
r_2522: ethanolaminephosphotransferase (1-18:0, 2-16:1), ER membrane | diglyceride (1-18:0, 2-16:1) + CDP-ethanolamine → H+ + CMP + phosphatidylethanolamine (1-18:0, 2-16:1) | endoplasmic reticulum membrane | 2.7.8.1, 2.7.8.2 | EPT1 [YHR123W] | 22345606
r_2490: PE methyltransferase (1-18:0, 2-16:1), ER membrane | S-adenosyl-L-methionine + phosphatidylethanolamine (1-18:0, 2-16:1) → H+ + S-adenosyl-L-homocysteine + phosphatidyl-N-methylethanolamine (1-18:0, 2-16:1) | endoplasmic reticulum membrane | 2.1.1.17, 2.1.1.71 | CHO2 [YGR157W] or OPI3 [YJR073C] | 22345606
r_2498: phosphatidyl-N-methylethanolamine methyltransferase (1-18:0, 2-16:1), ER membrane | S-adenosyl-L-methionine + phosphatidyl-N-methylethanolamine (1-18:0, 2-16:1) → H+ + S-adenosyl-L-homocysteine + phosphatidyl-N,N-dimethylethanolamine (1-18:0, 2-16:1) | endoplasmic reticulum membrane | 2.1.1.17, 2.1.1.71 | OPI3 [YJR073C] | 22345606
r_2506: phosphatidyl-N,N-dimethylethanolamine methyltransferase (1-18:0, 2-16:1), ER membrane | S-adenosyl-L-methionine + phosphatidyl-N,N-dimethylethanolamine (1-18:0, 2-16:1) → H+ + S-adenosyl-L-homocysteine + phosphatidylcholine (1-18:0, 2-16:1) | endoplasmic reticulum membrane | 2.1.1.17, 2.1.1.71 | OPI3 [YJR073C] | 22345606
r_3024: PC phospholipase B (1-18:0, 2-16:1), ER membrane | H2O + phosphatidylcholine (1-18:0, 2-16:1) → H+ + palmitoleate + 1-acylglycerophosphocholine (18:0) | endoplasmic reticulum membrane | 3.1.1.5 | NTE1 [YML059C] | 22345606
r_3032: LPC phospholipase B (18:0), ER membrane | H2O + 1-acylglycerophosphocholine (18:0) → H+ + stearate + sn-glycero-3-phosphocholine | endoplasmic reticulum membrane | 3.1.1.5 | NTE1 [YML059C] | 22345606
r_2523: ethanolaminephosphotransferase (1-18:1, 2-16:1), ER membrane | diglyceride (1-18:1, 2-16:1) + CDP-ethanolamine → H+ + CMP + phosphatidylethanolamine (1-18:1, 2-16:1) | endoplasmic reticulum membrane | 2.7.8.1, 2.7.8.2 | EPT1 [YHR123W] | 22345606
r_2491: PE methyltransferase (1-18:1, 2-16:1), ER membrane | S-adenosyl-L-methionine + phosphatidylethanolamine (1-18:1, 2-16:1) → H+ + S-adenosyl-L-homocysteine + phosphatidyl-N-methylethanolamine (1-18:1, 2-16:1) | endoplasmic reticulum membrane | 2.1.1.17, 2.1.1.71 | CHO2 [YGR157W] or OPI3 [YJR073C] | 22345606
r_2499: phosphatidyl-N-methylethanolamine methyltransferase (1-18:1, 2-16:1), ER membrane | S-adenosyl-L-methionine + phosphatidyl-N-methylethanolamine (1-18:1, 2-16:1) → H+ + S-adenosyl-L-homocysteine + phosphatidyl-N,N-dimethylethanolamine (1-18:1, 2-16:1) | endoplasmic reticulum membrane | 2.1.1.17, 2.1.1.71 | OPI3 [YJR073C] | 22345606
r_2507: phosphatidyl-N,N-dimethylethanolamine methyltransferase (1-18:1, 2-16:1), ER membrane | S-adenosyl-L-methionine + phosphatidyl-N,N-dimethylethanolamine (1-18:1, 2-16:1) → H+ + S-adenosyl-L-homocysteine + phosphatidylcholine (1-18:1, 2-16:1) | endoplasmic reticulum membrane | 2.1.1.17, 2.1.1.71 | OPI3 [YJR073C] | 22345606
r_3025: PC phospholipase B (1-18:1, 2-16:1), ER membrane | H2O + phosphatidylcholine (1-18:1, 2-16:1) → H+ + palmitoleate + 1-acylglycerophosphocholine (18:1) | endoplasmic reticulum membrane | 3.1.1.5 | NTE1 [YML059C] | 22345606
r_3033: LPC phospholipase B (18:1), ER membrane | H2O + 1-acylglycerophosphocholine (18:1) → H+ + oleate + sn-glycero-3-phosphocholine | endoplasmic reticulum membrane | 3.1.1.5 | NTE1 [YML059C] | 22345606
r_2524: ethanolaminephosphotransferase (1-16:0, 2-18:1), ER membrane | diglyceride (1-16:0, 2-18:1) + CDP-ethanolamine → H+ + CMP + phosphatidylethanolamine (1-16:0, 2-18:1) | endoplasmic reticulum membrane | 2.7.8.1, 2.7.8.2 | EPT1 [YHR123W] | 22345606
r_2492: PE methyltransferase (1-16:0, 2-18:1), ER membrane | S-adenosyl-L-methionine + phosphatidylethanolamine (1-16:0, 2-18:1) → H+ + S-adenosyl-L-homocysteine + phosphatidyl-N-methylethanolamine (1-16:0, 2-18:1) | endoplasmic reticulum membrane | 2.1.1.17, 2.1.1.71 | CHO2 [YGR157W] or OPI3 [YJR073C] | 22345606
r_2500: phosphatidyl-N-methylethanolamine methyltransferase (1-16:0, 2-18:1), ER membrane | S-adenosyl-L-methionine + phosphatidyl-N-methylethanolamine (1-16:0, 2-18:1) → H+ + S-adenosyl-L-homocysteine + phosphatidyl-N,N-dimethylethanolamine (1-16:0, 2-18:1) | endoplasmic reticulum membrane | 2.1.1.17, 2.1.1.71 | OPI3 [YJR073C] | 22345606
r_2508: phosphatidyl-N,N-dimethylethanolamine methyltransferase (1-16:0, 2-18:1), ER membrane | S-adenosyl-L-methionine + phosphatidyl-N,N-dimethylethanolamine (1-16:0, 2-18:1) → H+ + S-adenosyl-L-homocysteine + phosphatidylcholine (1-16:0, 2-18:1) | endoplasmic reticulum membrane | 2.1.1.17, 2.1.1.71 | OPI3 [YJR073C] | 22345606
r_3026: PC phospholipase B (1-16:0, 2-18:1), ER membrane | H2O + phosphatidylcholine (1-16:0, 2-18:1) → H+ + oleate + 1-acylglycerophosphocholine (16:0) | endoplasmic reticulum membrane | 3.1.1.5 | NTE1 [YML059C] | 22345606
r_2525: ethanolaminephosphotransferase (1-16:1, 2-18:1), ER membrane | diglyceride (1-16:1, 2-18:1) + CDP-ethanolamine → H+ + CMP + phosphatidylethanolamine (1-16:1, 2-18:1) | endoplasmic reticulum membrane | 2.7.8.1, 2.7.8.2 | EPT1 [YHR123W] | 22345606
r_2493: PE methyltransferase (1-16:1, 2-18:1), ER membrane | S-adenosyl-L-methionine + phosphatidylethanolamine (1-16:1, 2-18:1) → H+ + S-adenosyl-L-homocysteine + phosphatidyl-N-methylethanolamine (1-16:1, 2-18:1) | endoplasmic reticulum membrane | 2.1.1.17, 2.1.1.71 | CHO2 [YGR157W] or OPI3 [YJR073C] | 22345606
r_2501: phosphatidyl-N-methylethanolamine methyltransferase (1-16:1, 2-18:1), ER membrane | S-adenosyl-L-methionine + phosphatidyl-N-methylethanolamine (1-16:1, 2-18:1) → H+ + S-adenosyl-L-homocysteine + phosphatidyl-N,N-dimethylethanolamine (1-16:1, 2-18:1) | endoplasmic reticulum membrane | 2.1.1.17, 2.1.1.71 | OPI3 [YJR073C] | 22345606
r_2509: phosphatidyl-N,N-dimethylethanolamine methyltransferase (1-16:1, 2-18:1), ER membrane | S-adenosyl-L-methionine + phosphatidyl-N,N-dimethylethanolamine (1-16:1, 2-18:1) → H+ + S-adenosyl-L-homocysteine + phosphatidylcholine (1-16:1, 2-18:1) | endoplasmic reticulum membrane | 2.1.1.17, 2.1.1.71 | OPI3 [YJR073C] | 22345606
r_3027: PC phospholipase B (1-16:1, 2-18:1), ER membrane | H2O + phosphatidylcholine (1-16:1, 2-18:1) → H+ + oleate + 1-acylglycerophosphocholine (16:1) | endoplasmic reticulum membrane | 3.1.1.5 | NTE1 [YML059C] | 22345606
r_2526: ethanolaminephosphotransferase (1-18:0, 2-18:1), ER membrane | diglyceride (1-18:0, 2-18:1) + CDP-ethanolamine → H+ + CMP + phosphatidylethanolamine (1-18:0, 2-18:1) | endoplasmic reticulum membrane | 2.7.8.1, 2.7.8.2 | EPT1 [YHR123W] | 22345606
r_2494: PE methyltransferase (1-18:0, 2-18:1), ER membrane | S-adenosyl-L-methionine + phosphatidylethanolamine (1-18:0, 2-18:1) → H+ + S-adenosyl-L-homocysteine + phosphatidyl-N-methylethanolamine (1-18:0, 2-18:1) | endoplasmic reticulum membrane | 2.1.1.17, 2.1.1.71 | CHO2 [YGR157W] or OPI3 [YJR073C] | 22345606
r_2502: phosphatidyl-N-methylethanolamine methyltransferase (1-18:0, 2-18:1), ER membrane | S-adenosyl-L-methionine + phosphatidyl-N-methylethanolamine (1-18:0, 2-18:1) → H+ + S-adenosyl-L-homocysteine + phosphatidyl-N,N-dimethylethanolamine (1-18:0, 2-18:1) | endoplasmic reticulum membrane | 2.1.1.17, 2.1.1.71 | OPI3 [YJR073C] | 22345606
r_2510: phosphatidyl-N,N-dimethylethanolamine methyltransferase (1-18:0, 2-18:1), ER membrane | S-adenosyl-L-methionine + phosphatidyl-N,N-dimethylethanolamine (1-18:0, 2-18:1) → H+ + S-adenosyl-L-homocysteine + phosphatidylcholine (1-18:0, 2-18:1) | endoplasmic reticulum membrane | 2.1.1.17, 2.1.1.71 | OPI3 [YJR073C] | 22345606
r_3028: PC phospholipase B (1-18:0, 2-18:1), ER membrane | H2O + phosphatidylcholine (1-18:0, 2-18:1) → H+ + oleate + 1-acylglycerophosphocholine (18:0) | endoplasmic reticulum membrane | 3.1.1.5 | NTE1 [YML059C] | 22345606
r_2527: ethanolaminephosphotransferase (1-18:1, 2-18:1), ER membrane | diglyceride (1-18:1, 2-18:1) + CDP-ethanolamine → H+ + CMP + phosphatidylethanolamine (1-18:1, 2-18:1) | endoplasmic reticulum membrane | 2.7.8.1, 2.7.8.2 | EPT1 [YHR123W] | 22345606
r_2495: PE methyltransferase (1-18:1, 2-18:1), ER membrane | S-adenosyl-L-methionine + phosphatidylethanolamine (1-18:1, 2-18:1) → H+ + S-adenosyl-L-homocysteine + phosphatidyl-N-methylethanolamine (1-18:1, 2-18:1) | endoplasmic reticulum membrane | 2.1.1.17, 2.1.1.71 | CHO2 [YGR157W] or OPI3 [YJR073C] | 22345606
r_2503: phosphatidyl-N-methylethanolamine methyltransferase (1-18:1, 2-18:1), ER membrane | S-adenosyl-L-methionine + phosphatidyl-N-methylethanolamine (1-18:1, 2-18:1) → H+ + S-adenosyl-L-homocysteine + phosphatidyl-N,N-dimethylethanolamine (1-18:1, 2-18:1) | endoplasmic reticulum membrane | 2.1.1.17, 2.1.1.71 | OPI3 [YJR073C] | 22345606
r_2511: phosphatidyl-N,N-dimethylethanolamine methyltransferase (1-18:1, 2-18:1), ER membrane | S-adenosyl-L-methionine + phosphatidyl-N,N-dimethylethanolamine (1-18:1, 2-18:1) → H+ + S-adenosyl-L-homocysteine + phosphatidylcholine (1-18:1, 2-18:1) | endoplasmic reticulum membrane | 2.1.1.17, 2.1.1.71 | OPI3 [YJR073C] | 22345606
r_3029: PC phospholipase B (1-18:1, 2-18:1), ER membrane | H2O + phosphatidylcholine (1-18:1, 2-18:1) → H+ + oleate + 1-acylglycerophosphocholine (18:1) | endoplasmic reticulum membrane | 3.1.1.5 | NTE1 [YML059C] | 22345606
r_2528: cholinephosphotransferase (1-16:0, 2-16:1), ER membrane | diglyceride (1-16:0, 2-16:1) + CDP-choline → H+ + CMP + phosphatidylcholine (1-16:0, 2-16:1) | endoplasmic reticulum membrane | 2.7.8.1, 2.7.8.2 | EPT1 [YHR123W] or CPT1 [YNL130C] | 22345606
r_2529: cholinephosphotransferase (1-16:1, 2-16:1), ER membrane | diglyceride (1-16:1, 2-16:1) + CDP-choline → H+ + CMP + phosphatidylcholine (1-16:1, 2-16:1) | endoplasmic reticulum membrane | 2.7.8.1, 2.7.8.2 | EPT1 [YHR123W] or CPT1 [YNL130C] | 22345606
r_2530: cholinephosphotransferase (1-18:0, 2-16:1), ER membrane | diglyceride (1-18:0, 2-16:1) + CDP-choline → H+ + CMP + phosphatidylcholine (1-18:0, 2-16:1) | endoplasmic reticulum membrane | 2.7.8.1, 2.7.8.2 | EPT1 [YHR123W] or CPT1 [YNL130C] | 22345606
r_2531: cholinephosphotransferase (1-18:1, 2-16:1), ER membrane | diglyceride (1-18:1, 2-16:1) + CDP-choline → H+ + CMP + phosphatidylcholine (1-18:1, 2-16:1) | endoplasmic reticulum membrane | 2.7.8.1, 2.7.8.2 | EPT1 [YHR123W] or CPT1 [YNL130C] | 22345606
r_2532: cholinephosphotransferase (1-16:0, 2-18:1), ER membrane | diglyceride (1-16:0, 2-18:1) + CDP-choline → H+ + CMP + phosphatidylcholine (1-16:0, 2-18:1) | endoplasmic reticulum membrane | 2.7.8.1, 2.7.8.2 | EPT1 [YHR123W] or CPT1 [YNL130C] | 22345606
r_2533: cholinephosphotransferase (1-16:1, 2-18:1), ER membrane | diglyceride (1-16:1, 2-18:1) + CDP-choline → H+ + CMP + phosphatidylcholine (1-16:1, 2-18:1) | endoplasmic reticulum membrane | 2.7.8.1, 2.7.8.2 | EPT1 [YHR123W] or CPT1 [YNL130C] | 22345606
r_2534: cholinephosphotransferase (1-18:0, 2-18:1), ER membrane | diglyceride (1-18:0, 2-18:1) + CDP-choline → H+ + CMP + phosphatidylcholine (1-18:0, 2-18:1) | endoplasmic reticulum membrane | 2.7.8.1, 2.7.8.2 | EPT1 [YHR123W] or CPT1 [YNL130C] | 22345606
r_2535: cholinephosphotransferase (1-18:1, 2-18:1), ER membrane | diglyceride (1-18:1, 2-18:1) + CDP-choline → H+ + CMP + phosphatidylcholine (1-18:1, 2-18:1) | endoplasmic reticulum membrane | 2.7.8.1, 2.7.8.2 | EPT1 [YHR123W] or CPT1 [YNL130C] | 22345606
r_3034: PC phospholipase B (1-16:0, 2-16:1), cell envelope | phosphatidylcholine (1-16:0, 2-16:1) + H2O → H+ + 1-acylglycerophosphocholine (16:0) + palmitoleate | cell envelope | 3.1.1.5 | PLB1 [YMR008C] | 22345606
r_3042: LPC phospholipase B (16:0), cell envelope | H2O + 1-acylglycerophosphocholine (16:0) → H+ + sn-glycero-3-phosphocholine + palmitate | cell envelope | 3.1.1.5 | PLB1 [YMR008C] | 22345606
r_3035: PC phospholipase B (1-16:1, 2-16:1), cell envelope | H2O + phosphatidylcholine (1-16:1, 2-16:1) → H+ + palmitoleate + 1-acylglycerophosphocholine (16:1) | cell envelope | 3.1.1.5 | PLB1 [YMR008C] | 22345606
r_3043: LPC phospholipase B (16:1), cell envelope | H2O + 1-acylglycerophosphocholine (16:1) → H+ + sn-glycero-3-phosphocholine + palmitoleate | cell envelope | 3.1.1.5 | PLB1 [YMR008C] | 22345606
r_3036: PC phospholipase B (1-18:0, 2-16:1), cell envelope | H2O + phosphatidylcholine (1-18:0, 2-16:1) → H+ + palmitoleate + 1-acylglycerophosphocholine (18:0) | cell envelope | 3.1.1.5 | PLB1 [YMR008C] | 22345606
r_3044: LPC phospholipase B (18:0), cell envelope | H2O + 1-acylglycerophosphocholine (18:0) → H+ + sn-glycero-3-phosphocholine + stearate | cell envelope | 3.1.1.5 | PLB1 [YMR008C] | 22345606
r_3037: PC phospholipase B (1-18:1, 2-16:1), cell envelope | H2O + phosphatidylcholine (1-18:1, 2-16:1) → H+ + palmitoleate + 1-acylglycerophosphocholine (18:1) | cell envelope | 3.1.1.5 | PLB1 [YMR008C] | 22345606
r_3045: LPC phospholipase B (18:1), cell envelope | H2O + 1-acylglycerophosphocholine (18:1) → H+ + sn-glycero-3-phosphocholine + oleate | cell envelope | 3.1.1.5 | PLB1 [YMR008C] | 22345606
r_3038: PC phospholipase B (1-16:0, 2-18:1), cell envelope | H2O + phosphatidylcholine (1-16:0, 2-18:1) → H+ + 1-acylglycerophosphocholine (16:0) + oleate | cell envelope | 3.1.1.5 | PLB1 [YMR008C] | 22345606
r_3039: PC phospholipase B (1-16:1, 2-18:1), cell envelope | H2O + phosphatidylcholine (1-16:1, 2-18:1) → H+ + 1-acylglycerophosphocholine (16:1) + oleate | cell envelope | 3.1.1.5 | PLB1 [YMR008C] | 22345606
r_3040: PC phospholipase B (1-18:0, 2-18:1), cell envelope | H2O + phosphatidylcholine (1-18:0, 2-18:1) → H+ + 1-acylglycerophosphocholine (18:0) + oleate | cell envelope | 3.1.1.5 | PLB1 [YMR008C] | 22345606
r_3041: PC phospholipase B (1-18:1, 2-18:1), cell envelope | H2O + phosphatidylcholine (1-18:1, 2-18:1) → H+ + 1-acylglycerophosphocholine (18:1) + oleate | cell envelope | 3.1.1.5 | PLB1 [YMR008C] | 22345606
r_3046: PE phospholipase B (1-16:0, 2-16:1), cell envelope | H2O + phosphatidylethanolamine (1-16:0, 2-16:1) → H+ + palmitoleate + 1-acylglycerophosphoethanolamine (16:0) | cell envelope | 3.1.1.5 | PLB2 [YMR006C] or PLB1 [YMR008C] | 22345606
r_3054: LPE phospholipase B (16:0), cell envelope | H2O + 1-acylglycerophosphoethanolamine (16:0) → H+ + palmitate + sn-glycero-3-phosphoethanolamine | cell envelope | 3.1.1.5 | PLB2 [YMR006C] or PLB1 [YMR008C] | 22345606
r_3047: PE phospholipase B (1-16:1, 2-16:1), cell envelope | H2O + phosphatidylethanolamine (1-16:1, 2-16:1) → H+ + palmitoleate + 1-acylglycerophosphoethanolamine (16:1) | cell envelope | 3.1.1.5 | PLB2 [YMR006C] or PLB1 [YMR008C] | 22345606
r_3055: LPE phospholipase B (16:1), cell envelope | H2O + 1-acylglycerophosphoethanolamine (16:1) → H+ + palmitoleate + sn-glycero-3-phosphoethanolamine | cell envelope | 3.1.1.5 | PLB2 [YMR006C] or PLB1 [YMR008C] | 22345606
r_3048: PE phospholipase B (1-18:0, 2-16:1), cell envelope | H2O + phosphatidylethanolamine (1-18:0, 2-16:1) → H+ + palmitoleate + 1-acylglycerophosphoethanolamine (18:0) | cell envelope | 3.1.1.5 | PLB2 [YMR006C] or PLB1 [YMR008C] | 22345606
r_3056: LPE phospholipase B (18:0), cell envelope | H2O + 1-acylglycerophosphoethanolamine (18:0) → H+ + stearate + sn-glycero-3-phosphoethanolamine | cell envelope | 3.1.1.5 | PLB2 [YMR006C] or PLB1 [YMR008C] | 22345606
r_3049: PE phospholipase B (1-18:1, 2-16:1), cell envelope | H2O + phosphatidylethanolamine (1-18:1, 2-16:1) → H+ + palmitoleate + 1-acylglycerophosphoethanolamine (18:1) | cell envelope | 3.1.1.5 | PLB2 [YMR006C] or PLB1 [YMR008C] | 22345606
r_3057: LPE phospholipase B (18:1), cell envelope | H2O + 1-acylglycerophosphoethanolamine (18:1) → H+ + oleate + sn-glycero-3-phosphoethanolamine | cell envelope | 3.1.1.5 | PLB2 [YMR006C] or PLB1 [YMR008C] | 22345606
r_3050: PE phospholipase B (1-16:0, 2-18:1), cell envelope | H2O + phosphatidylethanolamine (1-16:0, 2-18:1) → H+ + oleate + 1-acylglycerophosphoethanolamine (16:0) | cell envelope | 3.1.1.5 | PLB2 [YMR006C] or PLB1 [YMR008C] | 22345606
r_3051: PE phospholipase B (1-16:1, 2-18:1), cell envelope | H2O + phosphatidylethanolamine (1-16:1, 2-18:1) → H+ + oleate + 1-acylglycerophosphoethanolamine (16:1) | cell envelope | 3.1.1.5 | PLB2 [YMR006C] or PLB1 [YMR008C] | 22345606
r_3052: PE phospholipase B (1-18:0, 2-18:1), cell envelope | H2O + phosphatidylethanolamine (1-18:0, 2-18:1) → H+ + oleate + 1-acylglycerophosphoethanolamine (18:0) | cell envelope | 3.1.1.5 | PLB2 [YMR006C] or PLB1 [YMR008C] | 22345606
r_3053: PE phospholipase B (1-18:1, 2-18:1), cell envelope | H2O + phosphatidylethanolamine (1-18:1, 2-18:1) → H+ + oleate + 1-acylglycerophosphoethanolamine (18:1) | cell envelope | 3.1.1.5 | PLB2 [YMR006C] or PLB1 [YMR008C] | 22345606
r_3058: PS phospholipase B (1-16:0, 2-16:1), cell envelope | H2O + phosphatidyl-L-serine (1-16:0, 2-16:1) → H+ + palmitoleate + 1-acylglycerophosphoserine (16:0) | cell envelope | 3.1.1.5 | PLB2 [YMR006C] or PLB3 [YOL011W] | 22345606
r_3066: LPS phospholipase B (16:0), cell envelope | H2O + 1-acylglycerophosphoserine (16:0) → H+ + palmitate + sn-glycero-3-phosphoserine | cell envelope | 3.1.1.5 | PLB2 [YMR006C] or PLB3 [YOL011W] | 22345606
r_3059: PS phospholipase B (1-16:1, 2-16:1), cell envelope | H2O + phosphatidyl-L-serine (1-16:1, 2-16:1) → H+ + palmitoleate + 1-acylglycerophosphoserine (16:1) | cell envelope | 3.1.1.5 | PLB2 [YMR006C] or PLB3 [YOL011W] | 22345606
r_3067: LPS phospholipase B (16:1), cell envelope | H2O + 1-acylglycerophosphoserine (16:1) → H+ + palmitoleate + sn-glycero-3-phosphoserine | cell envelope | 3.1.1.5 | PLB2 [YMR006C] or PLB3 [YOL011W] | 22345606
r_3060: PS phospholipase B (1-18:0, 2-16:1), cell envelope | H2O + phosphatidyl-L-serine (1-18:0, 2-16:1) → H+ + palmitoleate + 1-acylglycerophosphoserine (18:0) | cell envelope | 3.1.1.5 | PLB2 [YMR006C] or PLB3 [YOL011W] | 22345606
r_3068: LPS phospholipase B (18:0), cell envelope | H2O + 1-acylglycerophosphoserine (18:0) → H+ + stearate + sn-glycero-3-phosphoserine | cell envelope | 3.1.1.5 | PLB2 [YMR006C] or PLB3 [YOL011W] | 22345606
r_3061: PS phospholipase B (1-18:1, 2-16:1), cell envelope | H2O + phosphatidyl-L-serine (1-18:1, 2-16:1) → H+ + palmitoleate + 1-acylglycerophosphoserine (18:1) | cell envelope | 3.1.1.5 | PLB2 [YMR006C] or PLB3 [YOL011W] | 22345606
r_3069: LPS phospholipase B (18:1), cell envelope | H2O + 1-acylglycerophosphoserine (18:1) → H+ + oleate + sn-glycero-3-phosphoserine | cell envelope | 3.1.1.5 | PLB2 [YMR006C] or PLB3 [YOL011W] | 22345606
r_3062: PS phospholipase B (1-16:0, 2-18:1), cell envelope | H2O + phosphatidyl-L-serine (1-16:0, 2-18:1) → H+ + oleate + 1-acylglycerophosphoserine (16:0) | cell envelope | 3.1.1.5 | PLB2 [YMR006C] or PLB3 [YOL011W] | 22345606
r_3063: PS phospholipase B (1-16:1, 2-18:1), cell envelope | H2O + phosphatidyl-L-serine (1-16:1, 2-18:1) → H+ + oleate + 1-acylglycerophosphoserine (16:1) | cell envelope | 3.1.1.5 | PLB2 [YMR006C] or PLB3 [YOL011W] | 22345606
r_3064: PS phospholipase B (1-18:0, 2-18:1), cell envelope | H2O + phosphatidyl-L-serine (1-18:0, 2-18:1) → H+ + oleate + 1-acylglycerophosphoserine (18:0) | cell envelope | 3.1.1.5 | PLB2 [YMR006C] or PLB3 [YOL011W] | 22345606
r_3065: PS phospholipase B (1-18:1, 2-18:1), cell envelope | H2O + phosphatidyl-L-serine (1-18:1, 2-18:1) → H+ + oleate + 1-acylglycerophosphoserine (18:1) | cell envelope | 3.1.1.5 | PLB2 [YMR006C] or PLB3 [YOL011W] | 22345606
r_3070: PI phospholipase B (1-16:0, 2-16:1), cell envelope | 1-phosphatidyl-1D-myo-inositol (1-16:0, 2-16:1) + H2O → H+ + palmitoleate + 1-acylglycerophosphoinositol (16:0) | cell envelope | 3.1.1.5 | PLB3 [YOL011W] | 22345606
r_3078: LPI phospholipase B (16:0), cell envelope | H2O + 1-acylglycerophosphoinositol (16:0) → 2 H+ + palmitate + 1-(sn-glycero-3-phospho)-1D-myo-inositol | cell envelope | 3.1.1.5 | PLB3 [YOL011W] | 22345606
r_3071: PI phospholipase B (1-16:1, 2-16:1), cell envelope | 1-phosphatidyl-1D-myo-inositol (1-16:1, 2-16:1) + H2O → H+ + palmitoleate + 1-acylglycerophosphoinositol (16:1) | cell envelope | 3.1.1.5 | PLB3 [YOL011W] | 22345606
r_3079: LPI phospholipase B (16:1), cell envelope | H2O + 1-acylglycerophosphoinositol (16:1) → 2 H+ + palmitoleate + 1-(sn-glycero-3-phospho)-1D-myo-inositol | cell envelope | 3.1.1.5 | PLB3 [YOL011W] | 22345606
r_3072: PI phospholipase B (1-18:0, 2-16:1), cell envelope | 1-phosphatidyl-1D-myo-inositol (1-18:0, 2-16:1) + H2O → H+ + palmitoleate + 1-acylglycerophosphoinositol (18:0) | cell envelope | 3.1.1.5 | PLB3 [YOL011W] | 22345606
r_3080: LPI phospholipase B (18:0), cell envelope | H2O + 1-acylglycerophosphoinositol (18:0) → 2 H+ + stearate + 1-(sn-glycero-3-phospho)-1D-myo-inositol | cell envelope | 3.1.1.5 | PLB3 [YOL011W] | 22345606
r_3073: PI phospholipase B (1-18:1, 2-16:1), cell envelope | 1-phosphatidyl-1D-myo-inositol (1-18:1, 2-16:1) + H2O → H+ + palmitoleate + 1-acylglycerophosphoinositol (18:1) | cell envelope | 3.1.1.5 | PLB3 [YOL011W] | 22345606
r_3081: LPI phospholipase B (18:1), cell envelope | H2O + 1-acylglycerophosphoinositol (18:1) → 2 H+ + oleate + 1-(sn-glycero-3-phospho)-1D-myo-inositol | cell envelope | 3.1.1.5 | PLB3 [YOL011W] | 22345606
r_3074: PI phospholipase B (1-16:0, 2-18:1), cell envelope | 1-phosphatidyl-1D-myo-inositol (1-16:0, 2-18:1) + H2O → H+ + oleate + 1-acylglycerophosphoinositol (16:0) | cell envelope | 3.1.1.5 | PLB3 [YOL011W] | 22345606
r_3075: PI phospholipase B (1-16:1, 2-18:1), cell envelope | 1-phosphatidyl-1D-myo-inositol (1-16:1, 2-18:1) + H2O → H+ + oleate + 1-acylglycerophosphoinositol (16:1) | cell envelope | 3.1.1.5 | PLB3 [YOL011W] | 22345606
r_3076: PI phospholipase B (1-18:0, 2-18:1), cell envelope | 1-phosphatidyl-1D-myo-inositol (1-18:0, 2-18:1) + H2O → H+ + oleate + 1-acylglycerophosphoinositol (18:0) | cell envelope | 3.1.1.5 | PLB3 [YOL011W] | 22345606
r_3077: PI phospholipase B (1-18:1, 2-18:1), cell envelope | 1-phosphatidyl-1D-myo-inositol (1-18:1, 2-18:1) + H2O → H+ + oleate + 1-acylglycerophosphoinositol (18:1) | cell envelope | 3.1.1.5 | PLB3 [YOL011W] | 22345606
r_3098: PG phospholipase C (1-16:0, 2-16:1), mitochondrial membrane | H2O + phosphatidylglycerol (1-16:0, 2-16:1) → 2 H+ + glycerol 3-phosphate + diglyceride (1-16:0, 2-16:1) | mitochondrial membrane | 3.1.4.- | PGC1 [YPL206C] | 22345606
r_3099: PG phospholipase C (1-16:1, 2-16:1), mitochondrial membrane | H2O + phosphatidylglycerol (1-16:1, 2-16:1) → 2 H+ + glycerol 3-phosphate + diglyceride (1-16:1, 2-16:1) | mitochondrial membrane | 3.1.4.- | PGC1 [YPL206C] | 22345606
r_3100: PG phospholipase C (1-18:0, 2-16:1), mitochondrial membrane | H2O + phosphatidylglycerol (1-18:0, 2-16:1) → 2 H+ + glycerol 3-phosphate + diglyceride (1-18:0, 2-16:1) | mitochondrial membrane | 3.1.4.- | PGC1 [YPL206C] | 22345606
r_3101: PG phospholipase C (1-18:1, 2-16:1), mitochondrial membrane | H2O + phosphatidylglycerol (1-18:1, 2-16:1) → 2 H+ + glycerol 3-phosphate + diglyceride (1-18:1, 2-16:1) | mitochondrial membrane | 3.1.4.- | PGC1 [YPL206C] | 22345606
r_3102: PG phospholipase C (1-16:0, 2-18:1), mitochondrial membrane | H2O + phosphatidylglycerol (1-16:0, 2-18:1) → 2 H+ + glycerol 3-phosphate + diglyceride (1-16:0, 2-18:1) | mitochondrial membrane | 3.1.4.- | PGC1 [YPL206C] | 22345606
r_3103: PG phospholipase C (1-16:1, 2-18:1), mitochondrial membrane | H2O + phosphatidylglycerol (1-16:1, 2-18:1) → 2 H+ + glycerol 3-phosphate + diglyceride (1-16:1, 2-18:1) | mitochondrial membrane | 3.1.4.- | PGC1 [YPL206C] | 22345606
r_3104: PC phospholipase D (1-16:0, 2-16:1), cell envelope | H+ + phosphatidylcholine (1-16:0, 2-16:1) + H2O → choline + phosphatidate (1-16:0, 2-16:1) | cell envelope | 3.1.4.4 | SPO14 [YKR031C] | 22345606
r_3105: PC phospholipase D (1-16:1, 2-16:1), cell envelope | H+ + H2O + phosphatidylcholine (1-16:1, 2-16:1) → choline + phosphatidate (1-16:1, 2-16:1) | cell envelope | 3.1.4.4 | SPO14 [YKR031C] | 22345606
r_3106: PC phospholipase D (1-18:0, 2-16:1), cell envelope | H+ + H2O + phosphatidylcholine (1-18:0, 2-16:1) → choline + phosphatidate (1-18:0, 2-16:1) | cell envelope | 3.1.4.4 | SPO14 [YKR031C] | 22345606
r_3107: PC phospholipase D (1-18:1, 2-16:1), cell envelope | H+ + H2O + phosphatidylcholine (1-18:1, 2-16:1) → choline + phosphatidate (1-18:1, 2-16:1) | cell envelope | 3.1.4.4 | SPO14 [YKR031C] | 22345606
r_3108: PC phospholipase D (1-16:0, 2-18:1), cell envelope | H+ + H2O + phosphatidylcholine (1-16:0, 2-18:1) → choline + phosphatidate (1-16:0, 2-18:1) | cell envelope | 3.1.4.4 | SPO14 [YKR031C] | 22345606
r_3109: PC phospholipase D (1-16:1, 2-18:1), cell envelope | H+ + H2O + phosphatidylcholine (1-16:1, 2-18:1) → choline + phosphatidate (1-16:1, 2-18:1) | cell envelope | 3.1.4.4 | SPO14 [YKR031C] | 22345606
r_3110: PC phospholipase D (1-18:0, 2-18:1), cell envelope | H+ + H2O + phosphatidylcholine (1-18:0, 2-18:1) → choline + phosphatidate (1-18:0, 2-18:1) | cell envelope | 3.1.4.4 | SPO14 [YKR031C] | 22345606
r_3111: PC phospholipase D (1-18:1, 2-18:1), cell envelope | H+ + H2O + phosphatidylcholine (1-18:1, 2-18:1) → choline + phosphatidate (1-18:1, 2-18:1) | cell envelope | 3.1.4.4 | SPO14 [YKR031C] | 22345606
r_4251: CTP:phosphatidate cytidyltransferase | CTP + H+ + phosphatidate ⇌ diphosphate + CDP-diacylglycerol | mitochondrion | 2.7.7.41 | TAM41 [YGR046W] | -
r_4309: Putative esterase YMR210W (EC 3.1.1.-) | H2O + 1-oleoyl-sn-glycerol → glycerol + H+ + oleate | cytoplasm | 3.1.1.- | MGL2 [YMR210W] | -
r_0490: glycerol-3-phosphate dehydrogenase (fad) | FAD + glycerol 3-phosphate + H+ → dihydroxyacetone phosphate + FADH2 | mitochondrion | 1.1.5.3 | GUT2 [YIL155C] | -
r_0492: glycerol-3-phosphate dehydrogenase (NAD) | dihydroxyacetone phosphate + H+ + NADH → glycerol 3-phosphate + NAD | mitochondrion | 1.1.1.8 | GPD2 [YOL059W] | -